AGORA2 Helicobacter pylori GAM83Bi: Glycerophospholipid metabolism (part 2 of 2)
Organism: Helicobacter pylori GAM83Bi
148 reactions and 32 genes.
Reactions are grouped by the subsystem they have in other AGORA2 strains.

75. anteisopentadecanoyl-CDPdiacylglycerolsn-glycerol-3-phosphate 3-phosphatidyltransferase (PGSAAI15), EC 2.7.8.5
   CDP-1,2-dianteisopentadecanoylglycerol (12-methyl-tetradecanoyl, anteiso-C15) + Glycerol 3-phosphate → CMP + H+ + Phosphatidylglycerophosphate (12-methyl-tetradecanoyl, anteiso-C15)  (cytoplasm)
   Genes: WP_000866199.1 or HMPREF1427_RS0101750

76. anteisopentadecanoyl-Phosphatidylglycerophosphate phosphohydrolase (PGPPAI15), EC 3.1.3.27
   H2O + Phosphatidylglycerophosphate (12-methyl-tetradecanoyl, anteiso-C15) → Phosphatidylglycerol (12-methyl-tetradecanoyl, anteiso-C15) + phosphate  (cytoplasm)
   Genes: HMPREF1427_RS04815 or WP_001965221.1

77. anteisopentadecanoyl-CDPdiacylglycerol-serine O-phosphatidyltransferase (PSSAAI15), EC 2.7.8.8
   CDP-1,2-dianteisopentadecanoylglycerol (12-methyl-tetradecanoyl, anteiso-C15) + L-serine → CMP + H+ + Phosphatidylserine (12-methyl-tetradecanoyl, anteiso-C15)  (cytoplasm)
   Genes: HMPREF1427_RS02945 or WP_001122188.1

78. anteisopentadecanoyl-phosphatidylserine decarboxylase (PSDAI15), EC 4.1.1.65
   H+ + Phosphatidylserine (12-methyl-tetradecanoyl, anteiso-C15) → CO2 + Phosphatidylethanolamine (12-methyl-tetradecanoyl, anteiso-C15)  (cytoplasm)
   Genes: WP_001965615.1

79. anteisopentadecanoyl-glycerol-3-phosphate O-acyltransferase (G3PATAI15), EC 2.3.1.15
   fa4coa,Anteiso-C15:0 CoA Anteisopentadecanoyl-CoA + Glycerol 3-phosphate + H+ → 1-anteisopentadecanoyl-sn-glycerol 3-phosphate (12-methyl-tetradecanoyl, anteiso-C15) + CoA  (cytoplasm)
   Genes: WP_025451121.1 or (HMPREF1427_RS04570 and HMPREF1427_RS09325)

80. anteisoheptadecanoyl-1-acylglycerol-3-phosphate O-acyltransferase (ACOAAGPATAI17), EC 2.3.1.51
   1-anteisoheptadecanoyl-sn-glycerol 3-phosphate (14-methyl-hexadecanoyl, anteiso-C17) + fa12coa,Anteiso-C17:0 CoA Anteisoheptadecanoyl-CoA → CoA + 1,2-dianteisoheptadecanoyl-sn-glycerol 3-phosphate (14-methyl-hexadecanoyl, anteiso-C17)  (cytoplasm)
   Genes: HMPREF1427_RS06220

81. anteisoheptadecanoyl-phosphatidate cytidylyltransferase (DASYNAI17), EC 2.7.7.41
   CTP + H+ + 1,2-dianteisoheptadecanoyl-sn-glycerol 3-phosphate (14-methyl-hexadecanoyl, anteiso-C17) → CDP-1,2-dianteisoheptadecanoylglycerol (14-methyl-hexadecanoyl, anteiso-C17) + Diphosphate  (cytoplasm)
   Genes: HMPREF1427_RS04640 or WP_001965173.1

82. anteisoheptadecanoyl-CDPdiacylglycerolsn-glycerol-3-phosphate 3-phosphatidyltransferase (PGSAAI17), EC 2.7.8.5
   CDP-1,2-dianteisoheptadecanoylglycerol (14-methyl-hexadecanoyl, anteiso-C17) + Glycerol 3-phosphate → CMP + H+ + Phosphatidylglycerophosphate (14-methyl-hexadecanoyl, anteiso-C17)  (cytoplasm)
   Genes: HMPREF1427_RS0101750 or WP_000866199.1

83. anteisoheptadecanoyl-Phosphatidylglycerophosphate phosphohydrolase (PGPPAI17), EC 3.1.3.27
   H2O + Phosphatidylglycerophosphate (14-methyl-hexadecanoyl, anteiso-C17) → Phosphatidylglycerol (14-methyl-hexadecanoyl, anteiso-C17) + phosphate  (cytoplasm)
   Genes: HMPREF1427_RS04815 or WP_001965221.1

84. anteisoheptadecanoyl-CDPdiacylglycerol-serine O-phosphatidyltransferase (PSSAAI17), EC 2.7.8.8
   CDP-1,2-dianteisoheptadecanoylglycerol (14-methyl-hexadecanoyl, anteiso-C17) + L-serine → CMP + H+ + Phosphatidylserine (14-methyl-hexadecanoyl, anteiso-C17)  (cytoplasm)
   Genes: HMPREF1427_RS02945 or WP_001122188.1

85. anteisoheptadecanoyl-phosphatidylserine decarboxylase (PSDAI17), EC 4.1.1.65
   H+ + Phosphatidylserine (14-methyl-hexadecanoyl, anteiso-C17) → CO2 + Phosphatidylethanolamine (14-methyl-hexadecanoyl, anteiso-C17)  (cytoplasm)
   Genes: WP_001965615.1

86. anteisoheptadecanoyl-glycerol-3-phosphate O-acyltransferase (G3PATAI17), EC 2.3.1.15
   fa12coa,Anteiso-C17:0 CoA Anteisoheptadecanoyl-CoA + Glycerol 3-phosphate → 1-anteisoheptadecanoyl-sn-glycerol 3-phosphate (14-methyl-hexadecanoyl, anteiso-C17) + CoA  (cytoplasm)
   Genes: WP_025451121.1 or (HMPREF1427_RS09325 and HMPREF1427_RS04570)

87. N-Acyl-L-amino-acid amidohydrolase (ALAAH)
   N-Acyl-L-amino acid + H2O ⇌ R total + H+ + L-2-Amino acid  (cytoplasm)
   Genes: WP_001965168.1

88. 6-carboxyhexanoate-CoA ligase (CHCOAL), EC 6.2.1.14
   ATP + CoA + Pimelate → AMP + Pimeloyl-CoA + Diphosphate  (cytoplasm)

89. Choline dehydrogenase (NADP) (CHOLDH)
   Choline + NADP+ ⇌ betaine aldehyde + H+ + NADPH  (cytoplasm)
   Genes: WP_025451526.1 or HMPREF1427_RS07045 or HMPREF1427_RS02515

90. diacylglycerol kinase (n-C12:0) (DAGK120), EC 2.7.1.107
   1,2-Diacyl-sn-glycerol (didodecanoyl, n-C12:0) + ATP → ADP + H+ + 1,2-didodecanoyl-sn-glycerol 3-phosphate  (cytoplasm)
   Genes: HMPREF1427_RS05595 or WP_001965443.1

91. CDP-diacylglycerol synthetase (n-C12:0) (DASYN120), EC 2.7.7.41
   CTP + H+ + 1,2-didodecanoyl-sn-glycerol 3-phosphate → CDP-1,2-didodecanoylglycerol + Diphosphate  (cytoplasm)
   Genes: WP_001965173.1 or HMPREF1427_RS04640

92. CDP-Diacylglycerol pyrophostatase (n-C12:0) (CDAPPA120), EC 3.6.1.26
   CDP-1,2-didodecanoylglycerol + H2O → CMP + 2 H+ + 1,2-didodecanoyl-sn-glycerol 3-phosphate  (cytoplasm)
   Genes: HMPREF1427_RS0102010

93. Phosphatidylglycerol synthase (n-C12:0) (PGSA120), EC 2.7.8.5
   CDP-1,2-didodecanoylglycerol + Glycerol 3-phosphate → CMP + H+ + Phosphatidylglycerophosphate (didodecanoyl, n-C12:0)  (cytoplasm)
   Genes: HMPREF1427_RS0101750 or WP_000866199.1

94. phosphatidylglycerol phosphate phosphatase (n-C14:0) (PGPP120), EC 3.1.3.27
   H2O + Phosphatidylglycerophosphate (didodecanoyl, n-C12:0) → Phosphatidylglycerol (didodecanoyl, n-C12:0) + phosphate  (cytoplasm)
   Genes: HMPREF1427_RS04815 or WP_001965221.1

95. Phosphatidylserine syntase (n-C12:0) (PSSA120), EC 2.7.8.8
   CDP-1,2-didodecanoylglycerol + L-serine → CMP + H+ + phosphatidylserine (didodecanoyl, n-C12:0)  (cytoplasm)
   Genes: HMPREF1427_RS02945 or WP_001122188.1

96. Phosphatidylserine decarboxylase (n-C12:0) (PSD120), EC 4.1.1.65
   H+ + phosphatidylserine (didodecanoyl, n-C12:0) → CO2 + phosphatidylethanolamine (didodecanoyl, n-C12:0)  (cytoplasm)
   Genes: WP_001965615.1

97. diacylglycerol kinase (n-C14:0) (DAGK140), EC 2.7.1.107
   1,2-Diacyl-sn-glycerol (ditetradecanoyl, n-C14:0) + ATP → ADP + H+ + 1,2-ditetradecanoyl-sn-glycerol 3-phosphate  (cytoplasm)
   Genes: WP_001965443.1 or HMPREF1427_RS05595

98. diacylglycerol kinase (n-C14:1) (DAGK141), EC 2.7.1.107
   1,2-Diacyl-sn-glycerol (ditetradec-7-enoyl, n-C14:1) + ATP → ADP + H+ + 1,2-ditetradec-7-enoyl-sn-glycerol 3-phosphate  (cytoplasm)
   Genes: WP_001965443.1 or HMPREF1427_RS05595

99. CDP-diacylglycerol synthetase (n-C14:1) (DASYN141), EC 2.7.7.41
   CTP + H+ + 1,2-ditetradec-7-enoyl-sn-glycerol 3-phosphate → CDP-1,2-ditetradec-7-enoylglycerol + Diphosphate  (cytoplasm)
   Genes: HMPREF1427_RS04640 or WP_001965173.1

100. CDP-Diacylglycerol pyrophostatase (n-C14:1) (CDAPPA141), EC 3.6.1.26
   CDP-1,2-ditetradec-7-enoylglycerol + H2O → CMP + 2 H+ + 1,2-ditetradec-7-enoyl-sn-glycerol 3-phosphate  (cytoplasm)
   Genes: HMPREF1427_RS0102010

101. Phosphatidylglycerol synthase (n-C14:1) (PGSA141), EC 2.7.8.5
   CDP-1,2-ditetradec-7-enoylglycerol + Glycerol 3-phosphate → CMP + H+ + Phosphatidylglycerophosphate (ditetradec-7-enoyl, n-C14:1)  (cytoplasm)
   Genes: HMPREF1427_RS0101750 or WP_000866199.1

102. phosphatidylglycerol phosphate phosphatase (n-C14:1) (PGPP141), EC 3.1.3.27
   H2O + Phosphatidylglycerophosphate (ditetradec-7-enoyl, n-C14:1) → Phosphatidylglycerol (ditetradec-7-enoyl, n-C14:1) + phosphate  (cytoplasm)
   Genes: WP_001965221.1 or HMPREF1427_RS04815

103. Phosphatidylserine syntase (n-C14:1) (PSSA141), EC 2.7.8.8
   CDP-1,2-ditetradec-7-enoylglycerol + L-serine → CMP + H+ + phosphatidylserine (ditetradec-7-enoyl, n-C14:1)  (cytoplasm)
   Genes: WP_001122188.1 or HMPREF1427_RS02945

104. Phosphatidylserine decarboxylase (n-C14:1) (PSD141), EC 4.1.1.65
   H+ + phosphatidylserine (ditetradec-7-enoyl, n-C14:1) → CO2 + phosphatidylethanolamine (ditetradec-7-enoyl, n-C14:1)  (cytoplasm)
   Genes: WP_001965615.1

105. diacylglycerol kinase (n-C16:0) (DAGK160), EC 2.7.1.107
   1,2-Diacyl-sn-glycerol (dihexadecanoyl, n-C16:0) + ATP → ADP + H+ + 1,2-dihexadecanoyl-sn-glycerol 3-phosphate  (cytoplasm)
   Genes: HMPREF1427_RS05595 or WP_001965443.1

106. diacylglycerol kinase (n-C16:1) (DAGK161), EC 2.7.1.107
   1,2-Diacyl-sn-glycerol (dihexadec-9-enoyl, n-C16:1) + ATP → ADP + H+ + 1,2-dihexadec-9-enoyl-sn-glycerol 3-phosphate  (cytoplasm)
   Genes: HMPREF1427_RS05595 or WP_001965443.1

107. CDP-diacylglycerol synthetase (n-C16:1) (DASYN161), EC 2.7.7.41
   CTP + H+ + 1,2-dihexadec-9-enoyl-sn-glycerol 3-phosphate → CDP-1,2-dihexadec-9-enoylglycerol + Diphosphate  (cytoplasm)
   Genes: HMPREF1427_RS04640 or WP_001965173.1

108. CDP-Diacylglycerol pyrophostatase (n-C16:1) (CDAPPA161), EC 3.6.1.26
   CDP-1,2-dihexadec-9-enoylglycerol + H2O → CMP + 2 H+ + 1,2-dihexadec-9-enoyl-sn-glycerol 3-phosphate  (cytoplasm)
   Genes: HMPREF1427_RS0102010

109. Phosphatidylglycerol synthase (n-C16:1) (PGSA161), EC 2.7.8.5
   CDP-1,2-dihexadec-9-enoylglycerol + Glycerol 3-phosphate → CMP + H+ + Phosphatidylglycerophosphate (dihexadec-9-enoyl, n-C16:1)  (cytoplasm)
   Genes: HMPREF1427_RS0101750 or WP_000866199.1

110. phosphatidylglycerol phosphate phosphatase (n-C16:1) (PGPP161), EC 3.1.3.27
   H2O + Phosphatidylglycerophosphate (dihexadec-9-enoyl, n-C16:1) → Phosphatidylglycerol (dihexadec-9-enoyl, n-C16:1) + phosphate  (cytoplasm)
   Genes: WP_001965221.1 or HMPREF1427_RS04815

111. Phosphatidylserine syntase (n-C16:1) (PSSA161), EC 2.7.8.8
   CDP-1,2-dihexadec-9-enoylglycerol + L-serine → CMP + H+ + phosphatidylserine (dihexadec-9-enoyl, n-C16:1)  (cytoplasm)
   Genes: HMPREF1427_RS02945 or WP_001122188.1

112. Phosphatidylserine decarboxylase (n-C16:1) (PSD161), EC 4.1.1.65
   H+ + phosphatidylserine (dihexadec-9-enoyl, n-C16:1) → CO2 + phosphatidylethanolamine (dihexadec-9enoyl, n-C16:1)  (cytoplasm)
   Genes: WP_001965615.1

113. diacylglycerol kinase (n-C18:0) (DAGK180), EC 2.7.1.107
   1,2-Diacyl-sn-glycerol (dioctadecanoyl, n-C18:0) + ATP → ADP + H+ + 1,2-dioctadecanoyl-sn-glycerol 3-phosphate  (cytoplasm)
   Genes: HMPREF1427_RS05595 or WP_001965443.1

114. diacylglycerol kinase (n-C18:1) (DAGK181), EC 2.7.1.107
   1,2-Diacyl-sn-glycerol (dioctadec-11-enoyl, n-C18:1) + ATP → ADP + H+ + 1,2-dioctadec-11-enoyl-sn-glycerol 3-phosphate  (cytoplasm)
   Genes: HMPREF1427_RS05595 or WP_001965443.1

115. CDP-diacylglycerol synthetase (n-C18:1) (DASYN181), EC 2.7.7.41
   CTP + H+ + 1,2-dioctadec-11-enoyl-sn-glycerol 3-phosphate → CDP-1,2-dioctadec-11-enoylglycerol + Diphosphate  (cytoplasm)
   Genes: HMPREF1427_RS04640 or WP_001965173.1

116. CDP-Diacylglycerol pyrophostatase (n-C18:1) (CDAPPA181), EC 3.6.1.26
   CDP-1,2-dioctadec-11-enoylglycerol + H2O → CMP + 2 H+ + 1,2-dioctadec-11-enoyl-sn-glycerol 3-phosphate  (cytoplasm)
   Genes: HMPREF1427_RS0102010

117. Phosphatidylglycerol synthase (n-C18:1) (PGSA181), EC 2.7.8.5
   CDP-1,2-dioctadec-11-enoylglycerol + Glycerol 3-phosphate → CMP + H+ + Phosphatidylglycerophosphate (dioctadec-11-enoyl, n-C18:1)  (cytoplasm)
   Genes: HMPREF1427_RS0101750 or WP_000866199.1

118. phosphatidylglycerol phosphate phosphatase (n-C18:1) (PGPP181), EC 3.1.3.27
   H2O + Phosphatidylglycerophosphate (dioctadec-11-enoyl, n-C18:1) → Phosphatidylglycerol (dioctadec-11-enoyl, n-C18:1) + phosphate  (cytoplasm)
   Genes: HMPREF1427_RS04815 or WP_001965221.1

119. Phosphatidylserine syntase (n-C18:1) (PSSA181), EC 2.7.8.8
   CDP-1,2-dioctadec-11-enoylglycerol + L-serine → CMP + H+ + phosphatidylserine (dioctadec-11-enoyl, n-C18:1)  (cytoplasm)
   Genes: WP_001122188.1 or HMPREF1427_RS02945

120. Phosphatidylserine decarboxylase (n-C18:1) (PSD181), EC 4.1.1.65
   H+ + phosphatidylserine (dioctadec-11-enoyl, n-C18:1) → CO2 + phosphatidylethanolamine (dioctadec-11-enoyl, n-C18:1)  (cytoplasm)
   Genes: WP_001965615.1

121. Ethanolamine-Phosphate Cytidylyltransferase (EPCTX), EC 2.7.7.14
   (2-Aminoethyl)phosphonate + CTP + H+ → CMP-2-aminoethylphosphonate + Diphosphate  (cytoplasm)
   Genes: HMPREF1427_RS02985

122. glycerol-3-phosphate acyltransferase (C12:0) (G3PAT120), EC 2.3.1.15
   Dodecanoyl-ACP (n-C12:0ACP) + Glycerol 3-phosphate → 1-acyl-sn-glycerol 3-phosphate(2-) + acyl carrier protein  (cytoplasm)
   Genes: WP_025451121.1 or (HMPREF1427_RS04570 and HMPREF1427_RS09325)

123. 1-tetradecanoyl-sn-glycerol 3-phosphate O-acyltransferase (n-C12:0) (AGPAT120), EC 2.3.1.51
   1-acyl-sn-glycerol 3-phosphate(2-) + Dodecanoyl-ACP (n-C12:0ACP) → acyl carrier protein + 1,2-didodecanoyl-sn-glycerol 3-phosphate  (cytoplasm)
   Genes: HMPREF1427_RS06220

124. glycerol-3-phosphate acyltransferase (C14:0) (G3PAT140), EC 2.3.1.15
   Glycerol 3-phosphate + Myristoyl-ACP (n-C14:0ACP) → 1-tetradecanoyl-sn-glycerol 3-phosphate + acyl carrier protein  (cytoplasm)
   Genes: WP_025451121.1 or (HMPREF1427_RS09325 and HMPREF1427_RS04570)

125. 1-tetradecanoyl-sn-glycerol 3-phosphate O-acyltransferase (n-C14:0) (AGPAT140), EC 2.3.1.51
   1-tetradecanoyl-sn-glycerol 3-phosphate + Myristoyl-ACP (n-C14:0ACP) → acyl carrier protein + 1,2-ditetradecanoyl-sn-glycerol 3-phosphate  (cytoplasm)
   Genes: HMPREF1427_RS06220

126. glycerol-3-phosphate acyltransferase (C14:1) (G3PAT141), EC 2.3.1.15
   Glycerol 3-phosphate + cis-tetradec-7-enoyl-[acyl-carrier protein] (n-C14:1) → 1-tetradec-7-enoyl-sn-glycerol 3-phosphate + acyl carrier protein  (cytoplasm)
   Genes: WP_025451121.1 or (HMPREF1427_RS04570 and HMPREF1427_RS09325)

127. 1-tetradec-7-enoyl-sn-glycerol 3-phosphate O-acyltransferase (n-C14:1) (AGPAT141), EC 2.3.1.51
   1-tetradec-7-enoyl-sn-glycerol 3-phosphate + cis-tetradec-7-enoyl-[acyl-carrier protein] (n-C14:1) → acyl carrier protein + 1,2-ditetradec-7-enoyl-sn-glycerol 3-phosphate  (cytoplasm)
   Genes: HMPREF1427_RS06220

128. glycerol-3-phosphate acyltransferase (C16:0) (G3PAT160), EC 2.3.1.15
   Glycerol 3-phosphate + Palmitoyl-ACP (n-C16:0ACP) → 1-hexadecanoyl-sn-glycerol 3-phosphate + acyl carrier protein  (cytoplasm)
   Genes: WP_025451121.1 or (HMPREF1427_RS04570 and HMPREF1427_RS09325)

129. 1-hexadecanoyl-sn-glycerol 3-phosphate O-acyltransferase (n-C16:0) (AGPAT160), EC 2.3.1.51
   1-hexadecanoyl-sn-glycerol 3-phosphate + Palmitoyl-ACP (n-C16:0ACP) → acyl carrier protein + 1,2-dihexadecanoyl-sn-glycerol 3-phosphate  (cytoplasm)
   Genes: HMPREF1427_RS06220

130. glycerol-3-phosphate acyltransferase (C16:1) (G3PAT161), EC 2.3.1.15
   Glycerol 3-phosphate + cis-hexadec-9-enoyl-[acyl-carrier protein] (n-C16:1) → 1-hexadec-9-enoyl-sn-glycerol 3-phosphate + acyl carrier protein  (cytoplasm)
   Genes: WP_025451121.1 or (HMPREF1427_RS09325 and HMPREF1427_RS04570)

131. 1-hexadec-7-enoyl-sn-glycerol 3-phosphate O-acyltransferase (n-C16:1) (AGPAT161), EC 2.3.1.51
   1-hexadec-9-enoyl-sn-glycerol 3-phosphate + cis-hexadec-9-enoyl-[acyl-carrier protein] (n-C16:1) → acyl carrier protein + 1,2-dihexadec-9-enoyl-sn-glycerol 3-phosphate  (cytoplasm)
   Genes: HMPREF1427_RS06220

132. glycerol-3-phosphate acyltransferase (C18:0) (G3PAT180), EC 2.3.1.15
   Glycerol 3-phosphate + Octadecanoyl-ACP (n-C18:0ACP) → 1-octadecanoyl-sn-glycerol 3-phosphate + acyl carrier protein  (cytoplasm)
   Genes: WP_025451121.1 or (HMPREF1427_RS09325 and HMPREF1427_RS04570)

133. 1-octadecanoyl-sn-glycerol 3-phosphate O-acyltransferase (n-C18:0) (AGPAT180), EC 2.3.1.51
   1-octadecanoyl-sn-glycerol 3-phosphate + Octadecanoyl-ACP (n-C18:0ACP) → acyl carrier protein + 1,2-dioctadecanoyl-sn-glycerol 3-phosphate  (cytoplasm)
   Genes: HMPREF1427_RS06220

134. glycerol-3-phosphate acyltransferase (C18:1) (G3PAT181), EC 2.3.1.15
   Glycerol 3-phosphate + cis-octadec-11-enoyl-[acyl-carrier protein] (n-C18:1) → 1-octadec-11-enoyl-sn-glycerol 3-phosphate + acyl carrier protein  (cytoplasm)
   Genes: WP_025451121.1 or (HMPREF1427_RS04570 and HMPREF1427_RS09325)

135. 1-octadec-7-enoyl-sn-glycerol 3-phosphate O-acyltransferase (n-C18:1) (AGPAT181), EC 2.3.1.51
   1-octadec-11-enoyl-sn-glycerol 3-phosphate + cis-octadec-11-enoyl-[acyl-carrier protein] (n-C18:1) → acyl carrier protein + 1,2-dioctadec-11-enoyl-sn-glycerol 3-phosphate  (cytoplasm)
   Genes: HMPREF1427_RS06220

136. Glycerol-3-Phosphate Dehydrogenase (NAD) (G3PD1), EC 1.1.1.94
   Glycerol 3-phosphate + NAD+ ⇌ Dihydroxyacetone phosphate + H+ + NADH  (cytoplasm)
   Genes: HMPREF1427_RS09560 or HMPREF1427_RS09560

137. glycerol-3-phosphate dehydrogenase (NADP) (G3PD2), EC 1.1.1.94
   Glycerol 3-phosphate + NADP+ → Dihydroxyacetone phosphate + H+ + NADPH  (cytoplasm)
   Genes: HMPREF1427_RS09560 or HMPREF1427_RS09560

138. Phosphatidylcholine:Sterol O-Acyltransferase (HMR_0634), EC 2.3.1.43
   cholesterol + Phosphatidylcholine → lysophosphatidylcholine + cholesterol ester  (cytoplasm)
   Genes: HMPREF1427_RS08150

139. Lysolecithin 2,3-acylmutase (LPCHOL23AM)
   2-Acyl-Sn-Glycero-3-Phosphocholine ⇌ lysophosphatidylcholine  (cytoplasm)
   Genes: HMPREF1427_RS03275 or HMPREF1427_RS03970 or WP_001964993.1

140. anteisoheptadecanoyl-Diacylglycerol kinase (IAHDGK), EC 2.7.1.107
   1,2-Dianteisoheptadecanoyl-sn-glycerol + ATP → ADP + H+ + 1,2-dianteisoheptadecanoyl-sn-glycerol 3-phosphate (14-methyl-hexadecanoyl, anteiso-C17)  (cytoplasm)
   Genes: HMPREF1427_RS05595 or WP_001965443.1

141. anteisopentadecanoyl-Diacylglycerol kinase (IAPDGK), EC 2.7.1.107
   1,2-Dianteisopentadecanoyl-sn-glycerol + ATP → ADP + H+ + 1,2-dianteisopentadecanoyl-sn-glycerol 3-phosphate (12-methyl-tetradecanoyl, anteiso-C15)  (cytoplasm)
   Genes: WP_001965443.1 or HMPREF1427_RS05595

142. isoheptadecanoyl-Diacylglycerol kinase (IHDGK), EC 2.7.1.107
   1,2-Diisoheptadecanoyl-sn-glycerol + ATP → ADP + H+ + 1,2-diisoheptadecanoyl-sn-glycerol 3-phosphate (15-methyl-hexadecanoyl, iso-C17)  (cytoplasm)
   Genes: WP_001965443.1 or HMPREF1427_RS05595

143. isohexadecanoyl-Diacylglycerol kinase (IHXDGK), EC 2.7.1.107
   1,2-Diisohexadecanoyl-sn-glycerol + ATP → ADP + H+ + 1,2-diisohexadecanoyl-sn-glycerol 3-phosphate (14-methyl-pentadecanoyl, iso-C16)  (cytoplasm)
   Genes: WP_001965443.1 or HMPREF1427_RS05595

144. isopentadecanoyl-Diacylglycerol kinase (IPDGK), EC 2.7.1.107
   1,2-Diisopentadecanoyl-sn-glycerol + ATP → ADP + H+ + 1,2-diisopentadecanoyl-sn-glycerol 3-phosphate (13-methyl-tetradecanoyl, iso-C15)  (cytoplasm)
   Genes: HMPREF1427_RS05595 or WP_001965443.1

145. isotetradecanoyl-Diacylglycerol kinase (ITDGK), EC 2.7.1.107
   1,2-Diisotetradecanoyl-sn-glycerol + ATP → ADP + H+ + 1,2-diisotetradecanoyl-sn-glycerol 3-phosphate (12-methyl-tridecanoyl, iso-C14)  (cytoplasm)
   Genes: WP_001965443.1 or HMPREF1427_RS05595

146. CTP:N-methylethanolamine-phosphate cytidylyltransferase (MEAPCT)
   N-methylethanolaminium phosphate(1-) + CTP + H+ ⇌ CDP-N-methylethanolamine + Diphosphate  (cytoplasm)
   Genes: HMPREF1427_RS02690

147. Phosphoethanolamine Cytidyltransferase (PETHCT), EC 2.7.7.14
   CTP + O-phosphonatoethanaminium(1-) + H+ → CDP-ethanolamine(1-) + Diphosphate  (cytoplasm)
   Genes: HMPREF1427_RS02985

148. Alkyl Acylglycerol Phosphoethanolamine Transferase (AGLPET)
   1-alkyl 2-acylglycerol + CDP-ethanolamine(1-) + H+ → 1-alkyl 2-acylglycerol 3-phosphoethanolamine + CMP + H2O  (cytoplasm)
   Genes: HMPREF1427_RS07795 or WP_025451490.1